Glycerolipid metabolism in Acidovorax sp. Leaf84
Subsystem of Acidovorax_sp__Leaf84_SEED_model (roschlec/phdproject), a genome-scale metabolic model of Acidovorax sp. Leaf84. It holds 3 reactions and 8 genes.
The model file names no subsystems; reactions are grouped by the subsystem or pathway that their identifiers have in BiGG, VMH, KEGG or MetaCyc, so a group may be only a fragment of its pathway.

1. ATP:glycerol 3-phosphotransferase, EC 2.7.1.30
   ATP + Glycerol <=> ADP + H+ + Glycerol-3-phosphate  (cytosol_0)
   Genes: fig|1736240.5.peg.4041

2. Glycerol:NAD+ oxidoreductase, EC 1.1.1.-, 1.1.1.1, 1.1.1.21
   NAD + Glycerol <=> NADH + H+ + D-Glyceraldehyde  (cytosol_0)
   Genes: fig|1736240.5.peg.1527

3. D-Glyceraldehyde:NAD+ oxidoreductase, EC 1.2.1.3
   H2O + NAD + D-Glyceraldehyde => NADH + 2 H+ + Glycerate  (cytosol_0)
   Genes: fig|1736240.5.peg.2901 or fig|1736240.5.peg.5256 or fig|1736240.5.peg.4302 or fig|1736240.5.peg.3799 or fig|1736240.5.peg.537 or fig|1736240.5.peg.3828